Pathway: One carbon pool by folate - Methylomonas sp. DH-1
KEGG pathway mdh00670
Organism: Methylomonas sp. DH-1 (Prokaryotes > Bacteria > other Gammaproteobacteria > Methylomonas)
Projected from a reference pathway through KEGG orthologs, so not all of it need apply to this organism.
Only part of this genome's gene assignments is listed here.
Class: Metabolism > Metabolism of cofactors and vitamins

## C1-unit interconversion, prokaryotes (module M00140, partly present)
(1) Tetrahydrofolate <=> 5,10-Methylenetetrahydrofolate. 5,10-Methylenetetrahydrofolate + Glycine + H2O <=> Tetrahydrofolate + L-Serine (R00945, EC 2.1.2.1). Catalysed by glycine hydroxymethyltransferase: glyA (AYM39_08865).
(2) 5,10-Methylenetetrahydrofolate <=> 5,10-Methenyltetrahydrofolate. 5,10-Methylenetetrahydrofolate + NADP+ <=> 5,10-Methenyltetrahydrofolate + NADPH (R01220, EC 1.5.1.5). Catalysed by methylenetetrahydrofolate/methylenetetrahydromethanopterin dehydrogenase (NADP+): AYM39_08875.
(3) 5,10-Methenyltetrahydrofolate <=> 10-Formyltetrahydrofolate. 5,10-Methenyltetrahydrofolate + H2O <=> 10-Formyltetrahydrofolate + H+ (R01655, EC 3.5.4.9). Catalysed by methenyltetrahydrofolate cyclohydrolase: AYM39_14560.
(4) 10-Formyltetrahydrofolate <=> Tetrahydrofolate. Reaction R00943.

## Further reactions
  Tetrahydrofolate <=> 5,10-Methylenetetrahydrofolate. [Protein]-S8-aminomethyldihydrolipoyllysine + Tetrahydrofolate <=> Dihydrolipoylprotein + 5,10-Methylenetetrahydrofolate + Ammonia (R04125, EC 2.1.2.10). Catalysed by glycine cleavage system T protein (aminomethyltransferase): gcvT (AYM39_05170).
  5,10-Methenyltetrahydrofolate => Folinic acid. Folinic acid <=> 5,10-Methenyltetrahydrofolate + H2O (R02300, EC 2.1.2.10). Catalysed by glycine cleavage system T protein (aminomethyltransferase): gcvT.
  10-Formyltetrahydrofolate <=> Tetrahydrofolate. 10-Formyltetrahydrofolate + 1-(5'-Phosphoribosyl)-5-amino-4-imidazolecarboxamide <=> Tetrahydrofolate + 1-(5'-Phosphoribosyl)-5-formamido-4-imidazolecarboxamide (R04560, EC 2.1.2.3). Catalysed by phosphoribosylaminoimidazolecarboxamide formyltransferase / IMP cyclohydrolase: purH (AYM39_14665).
